Organism: Bartonella henselae
Category: Metabolite Pathway / Metabolic
Propagated by homology from SMP0653278

Description:
The metabolism of 1-Acyl-sn-glycero-3-phosphoethanolamine compounds represents a tightly coordinated sequence of biosynthetic and degradative processes that connect lipid metabolism with central carbon pathways such as glycolysis. The pathway typically begins with the formation of glycerol 3-phosphate, generated through the NADPH-dependent reduction of dihydroxyacetone phosphate (DHAP) by glycerol-3-phosphate dehydrogenase, linking the lipid pathway to glycolytic intermediates. This glycerol 3-phosphate then serves as a foundational scaffold for phospholipid biosynthesis. In the first acylation step, glycerol-3-phosphate acyltransferase transfers an acyl group from a corresponding acyl-CoA (such as lauroyl-, myristoyl-, or palmitoyl-CoA) to the sn-1 position, producing a lysophosphatidic acid (LysoPA) species. A second acyl chain, typically unsaturated, is added at the sn-2 position by 1-acylglycerol-3-phosphate O-acyltransferase, forming a fully acylated phosphatidic acid (PA). This PA is then activated by CDP-diglyceride synthetase using cytidine triphosphate (CTP) to yield CDP-diacylglycerol (CDP-DG), a key intermediate in the biosynthesis of phospholipids. Through the action of phosphatidylserine synthase, L-serine is incorporated to form phosphatidylserine (PS), which is subsequently decarboxylated by phosphatidylserine decarboxylase to produce phosphatidylethanolamine (PE). This PE can then undergo N-acylation of its ethanolamine headgroup, catalyzed by phospholipase A1, which transfers an additional acyl group (often saturated) from an acyl-CoA to form 1-Acyl-sn-glycero-3-phosphoethanolamine (N-acyl-PE). At this point, the N-acyl-PE molecule may function as a membrane-associated signaling or structural lipid. However, it can also be routed back into central metabolism. Glycerophosphoryl diester phosphodiesterase hydrolyzes the compound to yield 1-acyl-sn-glycerol 3-phosphate, ethanolamine, and a proton. The liberated ethanolamine is further catabolized by ethanolamine ammonia-lyase, which converts it into acetaldehyde and ammonia. Acetaldehyde is then oxidized by acetaldehyde dehydrogenase in the presence of NAD⁺ and Coenzyme A to form acetyl-CoA, a core metabolic intermediate that feeds directly into the TCA cycle or glycolysis via the acetyl-CoA.

Pathway: 1-Acyl-sn-glycero-3-phosphoethanolamine (N-C14:0) metabolism (SMP0694031)